Lysine metabolism in Streptococcus mutans S1B
Subsystem of AGORA2 Streptococcus mutans S1B, a genome-scale metabolic model of Streptococcus mutans S1B, version 2.01. It holds 10 reactions and 11 genes.

1. Lysine biosynthesis AAA pathway 2/AcetylCoA to Lysine
   N2-Acetyl-L-aminoadipyl-delta-phosphate + NADPH → N2-Acetyl-L-aminoadipate semialdehyde + NADP+ + phosphate  (cytosol)
   Genes: WP_002264294.1 or SMU102_RS07105
   MetaNetX MNXR22677

2. N2-(D-1-carboxylethyl)-L-lysine:NADP+ oxidoreductase (L-lysine-forming)
   H2O + Lysopine + NADP+ ⇌ H+ + L-lysine + NADPH + Pyruvate  (cytosol)
   Genes: WP_002263447.1 or SMU102_RS09170

3. 4-hydroxy-tetrahydrodipicolinate synthase
   L-Aspartate 4-semialdehyde + Pyruvate ⇌ 4-hydroxy-tetrahydrodipicolinate + H2O + H+  (cytosol)
   Genes: 857105.3.520.peg

4. 4-hydroxy-tetrahydrodipicolinate reductase
   4-hydroxy-tetrahydrodipicolinate + H+ + NADH ⇌ H2O + NAD+ + 2,3,4,5-Tetrahydrodipicolinate  (cytosol)
   Genes: 857105.3.1579.peg

5. L,L-diaminopimelate aminotransferase (irreversible)
   L-glutamate + H2O + H+ + 2,3,4,5-Tetrahydrodipicolinate → LL-2,6-Diaminoheptanedioate + 2-Oxoglutarate  (cytosol)
   Genes: 857105.3.1916.peg

6. diaminopimelate epimerase, EC 5.1.1.7
   LL-2,6-Diaminoheptanedioate ⇌ meso-2,6-Diaminoheptanedioate  (cytosol)
   Genes: I6L88_RS05240
   MetaNetX MNXR1432

7. Acetyl-L,L-diaminopimelate aminotransferase, EC 2.6.1.-
   2-Oxoglutarate + N6-Acetyl-LL-2,6-diaminoheptanedioate ⇌ N Acetyl L 2 amino 6 oxopimelate + L-glutamate  (cytosol)
   Genes: 857105.3.1482.peg
   MetaNetX MNXR36038

8. 2,3,4,5-Tetrahydrodipicolinate:NAD+ oxidoreductase
   NAD+ + 2,3,4,5-Tetrahydrodipicolinate ⇌ 2,3-Dihydrodipicolinate + H+ + NADH  (cytosol)
   Genes: WP_002264429.1

9. dihydrodipicolinate reductase (NADPH), EC 1.3.1.26
   2,3-Dihydrodipicolinate + H+ + NADPH → NADP+ + 2,3,4,5-Tetrahydrodipicolinate  (cytosol)
   Genes: WP_002264429.1
   MetaNetX MNXR1556

10. N-acetyl-L,L-diaminopimelate deacetylase irreversible
   H2O + N6-Acetyl-LL-2,6-diaminoheptanedioate → LL-2,6-Diaminoheptanedioate + Acetate  (cytosol)
   Genes: SMU102_RS02445